Nucleotide salvage pathway in Staphylococcus aureus M0374
Subsystem of AGORA2 Staphylococcus aureus M0374, a genome-scale metabolic model of Staphylococcus aureus M0374, version 2.01. It holds 4 reactions and 4 genes.

- Adenine + 5-Phospho-alpha-D-ribose 1-diphosphate -> AMP + Diphosphate in the cytosol. Adenine Phosphoribosyltransferase (EC 2.4.2.7, 2.4.2.8), encoded by UI3_RS07645.
- Guanine + 5-Phospho-alpha-D-ribose 1-diphosphate -> GMP + Diphosphate in the cytosol. Guanine Phosphoribosyltransferase (EC 2.4.2.22, 2.4.2.7, 2.4.2.8), encoded by UI3_RS15675.
- Hypoxanthine + 5-Phospho-alpha-D-ribose 1-diphosphate -> IMP + Diphosphate in the cytosol. Hypoxanthine Phosphoribosyltransferase (Hypoxanthine) (EC 2.4.2.8), encoded by UI3_RS15675.
- 5-Phospho-alpha-D-ribose 1-diphosphate + uracil -> Diphosphate + UMP in the cytosol. uracil phosphoribosyltransferase (EC 2.4.2.9), encoded by UI3_RS05510 and (UI3_RS10395 or UI3_RS05510).